A KEGG organism pathway
Organism: Cellulomonas dongxiuzhuiae (Prokaryotes > Bacteria > Actinomycetota > Cellulomonas)
Projected from a reference pathway through KEGG orthologs, so not all of it need apply to this organism.
Only part of this genome's gene assignments is listed here.

Reaction sequence 1
(1) ADP => dADP. dADP + Thioredoxin disulfide + H2O <=> Thioredoxin + ADP (R02017, EC 1.17.4.1). Catalysed by ribonucleoside-diphosphate reductase alpha chain: nrdE (KKR89_02055); ribonucleoside-diphosphate reductase beta chain: nrdF (KKR89_02060).
(2) dADP <=> dATP. ATP + dADP <=> ADP + dATP (R01137, EC 2.7.4.6). Catalysed by nucleoside-diphosphate kinase: ndk (KKR89_07125).
(3) New starting compound: GDP => dGDP. dGDP + Thioredoxin disulfide + H2O <=> GDP + Thioredoxin (R02019, EC 1.17.4.1). Catalysed by ribonucleoside-diphosphate reductase alpha chain: nrdE; ribonucleoside-diphosphate reductase beta chain: nrdF.
(4) dGDP <=> dGTP. ATP + dGDP <=> ADP + dGTP (R01857, EC 2.7.4.6). Catalysed by nucleoside-diphosphate kinase: ndk.
(5) New starting compound: CDP => dCDP. dCDP + Thioredoxin disulfide + H2O <=> Thioredoxin + CDP (R02024, EC 1.17.4.1). Catalysed by ribonucleoside-diphosphate reductase alpha chain: nrdE; ribonucleoside-diphosphate reductase beta chain: nrdF.
(6) dCDP <=> dCTP. ATP + dCDP <=> ADP + dCTP (R02326, EC 2.7.4.6). Catalysed by nucleoside-diphosphate kinase: ndk.
(7) New starting compound: UDP <=> dUDP. dUDP + Thioredoxin disulfide + H2O <=> Thioredoxin + UDP (R02018, EC 1.17.4.1). Catalysed by ribonucleoside-diphosphate reductase alpha chain: nrdE; ribonucleoside-diphosphate reductase beta chain: nrdF.
(8) dUDP <=> dUTP. ATP + dUDP <=> ADP + dUTP (R02331, EC 2.7.4.6). Catalysed by nucleoside-diphosphate kinase: ndk.

Reaction sequence 2
(1) IMP => Xanthosine 5'-phosphate. IMP + NAD+ + H2O <=> Xanthosine 5'-phosphate + NADH + H+ (R01130, EC 1.1.1.205). Catalysed by IMP dehydrogenase: KKR89_12820, guaB (KKR89_12825).
(2) Xanthosine 5'-phosphate => GMP. ATP + Xanthosine 5'-phosphate + Ammonia <=> AMP + Diphosphate + GMP (R01230, EC 6.3.5.2). Catalysed by GMP synthase (glutamine-hydrolysing): guaA (KKR89_12680), KKR89_12950. Alternatively: ATP + Xanthosine 5'-phosphate + L-Glutamine + H2O <=> AMP + Diphosphate + GMP + L-Glutamate (R01231, EC 6.3.5.2). Catalysed by GMP synthase (glutamine-hydrolysing): guaA, KKR89_12950.
(3) GMP <=> GDP. ATP + GMP <=> ADP + GDP (R00332, EC 2.7.4.8). Catalysed by guanylate kinase: gmk (KKR89_09155).
(4) GDP <=> GTP. ATP + GDP <=> ADP + GTP (R00330, EC 2.7.4.6). Catalysed by nucleoside-diphosphate kinase: ndk.

Reaction sequence 3
(1) UMP <=> UDP. ATP + UMP <=> ADP + UDP (R00158, EC 2.7.4.22). Catalysed by uridylate kinase: pyrH (KKR89_07255).
(2) UDP <=> UTP. ATP + UDP <=> ADP + UTP (R00156, EC 2.7.4.6). Catalysed by nucleoside-diphosphate kinase: ndk.
(3) UTP => CTP. ATP + UTP + Ammonia <=> ADP + Orthophosphate + CTP (R00571, EC 6.3.4.2). Catalysed by CTP synthase: KKR89_08115. Alternatively: ATP + UTP + L-Glutamine + H2O <=> ADP + Orthophosphate + CTP + L-Glutamate (R00573, EC 6.3.4.2). Catalysed by CTP synthase: KKR89_08115.
(4) CTP <=> CDP. ATP + CDP <=> ADP + CTP (R00570, EC 2.7.4.6). Catalysed by nucleoside-diphosphate kinase: ndk.

Reaction sequence 4
(1) IMP => N6-(1,2-Dicarboxyethyl)-AMP. GTP + IMP + L-Aspartate <=> GDP + Orthophosphate + N6-(1,2-Dicarboxyethyl)-AMP (R01135, EC 6.3.4.4). Catalysed by adenylosuccinate synthase: KKR89_14760.
(2) N6-(1,2-Dicarboxyethyl)-AMP => AMP. N6-(1,2-Dicarboxyethyl)-AMP <=> Fumarate + AMP (R01083, EC 4.3.2.2). Catalysed by adenylosuccinate lyase: purB (KKR89_16985).
(3) AMP <=> ADP. ATP + AMP <=> 2 ADP (R00127, EC 2.7.4.3). Catalysed by adenylate kinase: KKR89_13030.
(4) ADP <=> ATP. ATP + NDP <=> ADP + Nucleoside triphosphate (R00331, EC 2.7.4.6). Catalysed by nucleoside-diphosphate kinase: ndk.

Reaction sequence 5 (genes listed for only part of it)
(1) UDP <=> dUDP. Reaction R02018 (nrdE, nrdF), as in step 7 of reaction sequence 1.
(2) dUDP <=> dUTP. Reaction R02331 (ndk), as in step 8 of reaction sequence 1.
(3) dUTP => dUMP. dUTP + H2O <=> dUMP + Diphosphate (R02100, EC 3.6.1.23). Catalysed by dUTP diphosphatase: dut (KKR89_08320).
(4) dUMP => dTMP. dUMP + 5,10-Methylenetetrahydrofolate <=> Dihydrofolate + dTMP (R02101, EC 2.1.1.45). Catalysed by thymidylate synthase: KKR89_07450.
(5) dTMP => dTDP. Reaction R02094.
(6) dTDP <=> dTTP. ATP + dTDP <=> ADP + dTTP (R02093, EC 2.7.4.6). Catalysed by nucleoside-diphosphate kinase: ndk.

Reaction sequence 6 (genes listed for only part of it)
(1) AMP => IMP. Reaction R00181.
(2) IMP => Inosine. IMP + H2O <=> Inosine + Orthophosphate (R01126, EC 3.1.3.5). Catalysed by 5'-nucleotidase: KKR89_14800.
(3) From the substrate of step 1: AMP => Adenosine. AMP + H2O <=> Adenosine + Orthophosphate (R00183, EC 3.1.3.5). Catalysed by 5'-nucleotidase: KKR89_14800.
(4) Adenosine => Inosine. Adenosine + H2O <=> Inosine + Ammonia (R01560, EC 3.5.4.4). Catalysed by adenosine deaminase: KKR89_05010, KKR89_13300; purine-nucleoside/S-methyl-5'-thioadenosine phosphorylase / adenosine deaminase: pgeF (KKR89_07790).
(5) Inosine <=> Hypoxanthine. Inosine + Orthophosphate <=> Hypoxanthine + alpha-D-Ribose 1-phosphate (R01863, EC 2.4.2.1). Catalysed by purine-nucleoside phosphorylase: KKR89_05030; purine-nucleoside/S-methyl-5'-thioadenosine phosphorylase / adenosine deaminase: pgeF.
(6) Hypoxanthine => Xanthine. Reaction R01768 or R01769.
(7) Xanthine => Urate. Reaction R02103 or R02107.

Reaction sequence 7 (genes listed for only part of it)
(1) GMP => Guanosine. GMP + H2O <=> Guanosine + Orthophosphate (R01227, EC 3.1.3.5). Catalysed by 5'-nucleotidase: KKR89_14800.
(2) Guanosine <=> Guanine. Guanosine + Orthophosphate <=> Guanine + alpha-D-Ribose 1-phosphate (R02147, EC 2.4.2.1). Catalysed by purine-nucleoside phosphorylase: KKR89_05030; purine-nucleoside/S-methyl-5'-thioadenosine phosphorylase / adenosine deaminase: pgeF.
(3) Guanine => Xanthine. Reaction R01676.
(4) Xanthine => Urate. Reaction R02103 or R02107.

Further reactions
- Adenine <=> AMP. AMP + Diphosphate <=> Adenine + 5-Phospho-alpha-D-ribose 1-diphosphate (R00190, EC 2.4.2.7). Catalysed by adenine phosphoribosyltransferase: KKR89_08890.
- Hypoxanthine => IMP. IMP + Diphosphate <=> Hypoxanthine + 5-Phospho-alpha-D-ribose 1-diphosphate (R01132, EC 2.4.2.8). Catalysed by hypoxanthine phosphoribosyltransferase: hpt (KKR89_03125).
- GMP => IMP. IMP + Ammonia + NADP+ <=> GMP + NADPH + H+ (R01134, EC 1.7.1.7). Catalysed by GMP reductase: KKR89_08400.
- dGTP => Deoxyguanosine. dGTP + H2O <=> Deoxyguanosine + Triphosphate (R01856, EC 3.1.5.1). Catalysed by dGTPase: KKR89_10995.
- dGMP => Deoxyguanosine. dGMP + H2O <=> Deoxyguanosine + Orthophosphate (R01968, EC 3.1.3.5). Catalysed by 5'-nucleotidase: KKR89_14800.
- Deoxyguanosine <=> Guanine. Deoxyguanosine + Orthophosphate <=> Guanine + 2-Deoxy-D-ribose 1-phosphate (R01969, EC 2.4.2.1). Catalysed by purine-nucleoside phosphorylase: KKR89_05030.
- Guanine => GMP. GMP + Diphosphate <=> Guanine + 5-Phospho-alpha-D-ribose 1-diphosphate (R01229, EC 2.4.2.8). Catalysed by hypoxanthine phosphoribosyltransferase: hpt.
- dGMP <=> dGDP. ATP + dGMP <=> ADP + dGDP (R02090, EC 2.7.4.8). Catalysed by guanylate kinase: gmk.
- Uracil => UMP. UMP + Diphosphate <=> Uracil + 5-Phospho-alpha-D-ribose 1-diphosphate (R00966, EC 2.4.2.9). Catalysed by uracil phosphoribosyltransferase: upp (KKR89_02285); pyrimidine operon attenuation protein / uracil phosphoribosyltransferase: pyrR (KKR89_09110).
- UMP => Uridine. UMP + H2O <=> Uridine + Orthophosphate (R00963, EC 3.1.3.5). Catalysed by 5'-nucleotidase: KKR89_14800.
- CMP => Cytidine. CMP + H2O <=> Cytidine + Orthophosphate (R00511, EC 3.1.3.5). Catalysed by 5'-nucleotidase: KKR89_14800.
- CMP <=> CDP. ATP + CMP <=> ADP + CDP (R00512, EC 2.7.4.25). Catalysed by CMP/dCMP kinase: cmk (KKR89_09660).
- Cytidine => Uridine. Cytidine + H2O <=> Uridine + Ammonia (R01878, EC 3.5.4.5). Catalysed by cytidine deaminase: KKR89_04995.
- dCTP => dCMP. dCTP + H2O <=> dCMP + Diphosphate (R01668, EC 3.6.1.12). Catalysed by dCTP diphosphatase: KKR89_16290.
- dUMP => Deoxyuridine. dUMP + H2O <=> Deoxyuridine + Orthophosphate (R02102, EC 3.1.3.5). Catalysed by 5'-nucleotidase: KKR89_14800.
- Deoxyuridine => dUMP. ATP + Deoxyuridine <=> ADP + dUMP (R02099, EC 2.7.1.21). Catalysed by thymidine kinase: KKR89_08295.
- dCMP => Deoxycytidine. dCMP + H2O <=> Deoxycytidine + Orthophosphate (R01664, EC 3.1.3.5). Catalysed by 5'-nucleotidase: KKR89_14800.
- dCMP <=> dCDP. ATP + dCMP <=> ADP + dCDP (R01665, EC 2.7.4.25). Catalysed by CMP/dCMP kinase: cmk.
- Deoxycytidine => Deoxyuridine. Deoxycytidine + H2O <=> Deoxyuridine + Ammonia (R02485, EC 3.5.4.5). Catalysed by cytidine deaminase: KKR89_04995.
- dCTP => dUTP. dCTP + H2O <=> dUTP + Ammonia (R02325, EC 3.5.4.13). Catalysed by dCTP deaminase: KKR89_00660.
- dTMP => Thymidine. dTMP + H2O <=> Thymidine + Orthophosphate (R01569, EC 3.1.3.5). Catalysed by 5'-nucleotidase: KKR89_14800.
- Thymidine => dTMP. ATP + Thymidine <=> ADP + dTMP (R01567, EC 2.7.1.21). Catalysed by thymidine kinase: KKR89_08295.
- Thymidine <=> Thymine. Thymidine + Orthophosphate <=> Thymine + 2-Deoxy-D-ribose 1-phosphate (R01570, EC 2.4.2.4). Catalysed by thymidine phosphorylase: KKR89_05000.
- dTTP => dTMP. dTTP + H2O <=> dTMP + Diphosphate (R11323, EC 3.6.1.-). Catalysed by nucleoside triphosphate pyrophosphatase: maf (KKR89_05050).
- Adenosine <=> Adenine. Adenosine + Orthophosphate <=> Adenine + alpha-D-Ribose 1-phosphate (R01561, EC 2.4.2.1). Catalysed by purine-nucleoside phosphorylase: KKR89_05030; purine-nucleoside/S-methyl-5'-thioadenosine phosphorylase / adenosine deaminase: pgeF.
- Xanthine => Xanthosine 5'-phosphate. Xanthosine 5'-phosphate + Diphosphate <=> Xanthine + 5-Phospho-alpha-D-ribose 1-diphosphate (R02142, EC 2.4.2.8). Catalysed by hypoxanthine phosphoribosyltransferase: hpt.
- Xanthosine 5'-phosphate => Xanthosine. Xanthosine 5'-phosphate + H2O <=> Xanthosine + Orthophosphate (R02719, EC 3.1.3.5). Catalysed by 5'-nucleotidase: KKR89_14800.
- Xanthosine <=> Xanthine. Xanthosine + Orthophosphate <=> Xanthine + alpha-D-Ribose 1-phosphate (R02297, EC 2.4.2.1). Catalysed by purine-nucleoside phosphorylase: KKR89_05030.
- ATP => dATP. ATP + Formate <=> dATP + CO2 + H2O (R11634, EC 1.1.98.6). Catalysed by ribonucleoside-triphosphate reductase (formate): KKR89_13715.
- GTP => dGTP. GTP + Formate <=> dGTP + CO2 + H2O (R11633, EC 1.1.98.6). Catalysed by ribonucleoside-triphosphate reductase (formate): KKR89_13715.
- UTP => UMP. UTP + H2O <=> UMP + Diphosphate (R00662, EC 3.6.1.-). Catalysed by nucleoside triphosphate pyrophosphatase: maf.
- UTP => dUTP. UTP + Formate <=> dUTP + CO2 + H2O (R11635, EC 1.1.98.6). Catalysed by ribonucleoside-triphosphate reductase (formate): KKR89_13715.
- CTP => CMP. CTP + H2O <=> CMP + Diphosphate (R00515, EC 3.6.1.-). Catalysed by nucleoside triphosphate pyrophosphatase: maf.
- CTP => dCTP. CTP + Formate <=> dCTP + CO2 + H2O (R11636, EC 1.1.98.6). Catalysed by ribonucleoside-triphosphate reductase (formate): KKR89_13715.
- XTP => Xanthosine 5'-phosphate. XTP + H2O <=> Xanthosine 5'-phosphate + Diphosphate (R02720, EC 3.6.1.66). Catalysed by XTP/dITP diphosphohydrolase: rdgB (KKR89_06470).
- dIDP <=> dITP. ATP + dIDP <=> ADP + dITP (R03530, EC 2.7.4.6). Catalysed by nucleoside-diphosphate kinase: ndk.
- dITP => 2'-Deoxyinosine 5'-phosphate. dITP + H2O <=> 2'-Deoxyinosine 5'-phosphate + Diphosphate (R03531, EC 3.6.1.66). Catalysed by XTP/dITP diphosphohydrolase: rdgB.
- 2'-Deoxyinosine 5'-phosphate => Deoxyinosine. 2'-Deoxyinosine 5'-phosphate + H2O <=> Deoxyinosine + Orthophosphate (R12958, EC 3.1.3.5). Catalysed by 5'-nucleotidase: KKR89_14800.
- Deoxyinosine <=> Hypoxanthine. Deoxyinosine + Orthophosphate <=> Hypoxanthine + 2-Deoxy-D-ribose 1-phosphate (R02748, EC 2.4.2.1). Catalysed by purine-nucleoside phosphorylase: KKR89_05030.
- IDP <=> ITP. ATP + IDP <=> ADP + ITP (R00722, EC 2.7.4.6). Catalysed by nucleoside-diphosphate kinase: ndk.
- dAMP <=> dADP. ATP + dAMP <=> ADP + dADP (R01547, EC 2.7.4.3). Catalysed by adenylate kinase: KKR89_13030.
- dAMP => Deoxyadenosine. dAMP + H2O <=> Deoxyadenosine + Orthophosphate (R02088, EC 3.1.3.5). Catalysed by 5'-nucleotidase: KKR89_14800.
- Deoxyadenosine => Deoxyinosine. Deoxyadenosine + H2O <=> Deoxyinosine + Ammonia (R02556, EC 3.5.4.4). Catalysed by adenosine deaminase: KKR89_05010, KKR89_13300.
- Deoxyadenosine <=> Adenine. Deoxyadenosine + Orthophosphate <=> Adenine + 2-Deoxy-D-ribose 1-phosphate (R02557, EC 2.4.2.1). Catalysed by purine-nucleoside phosphorylase: KKR89_05030.

Name of this pathway: Nucleotide metabolism - Cellulomonas dongxiuzhuiae
KEGG pathway cdon01232
Class: Pathway map

Modules complete in this genome
- Adenine ribonucleotide biosynthesis, IMP => ADP,ATP (M00049)
- Guanine ribonucleotide biosynthesis, IMP => GDP,GTP (M00050)
- Pyrimidine ribonucleotide biosynthesis, UMP => UDP/UTP,CDP/CTP (M00052)
- Deoxyribonucleotide biosynthesis, ADP/GDP/CDP/UDP => dATP/dGTP/dCTP/dUTP (M00053)
